One subsystem of Result_M_acetivorans_iMB745 (ankueken/SCC), a genome-scale metabolic model of Methanosarcina acetivorans C2A: 3 reactions and 3 genes.
The model file names no subsystems; reactions are grouped by the subsystem or pathway that their identifiers have in BiGG, VMH, KEGG or MetaCyc, so a group may be only a fragment of its pathway.

- H2O + UTP C9H11N2O15P3 -> H+ + Phosphate + UDP C9H11N2O12P2 in the cytosol. Nucleoside-triphosphatase (UTP) (EC 3.1.3.2, 3.6.1.15, 3.6.1.39), encoded by MA_RS19310 [MA3706].
- DCMP C9H12N3O7P + H2O + H+ -> DUMP C9H11N2O8P + Ammonium in the cytosol. DCMP deaminase (EC 3.5.4.12), encoded by MA_RS00715 [MA0136] or MA_RS00720 [MA0137].
- DUMP C9H11N2O8P + Ammonium -> DCMP C9H12N3O7P + H2O + H+ in the cytosol. DCMP deaminase (EC 3.5.4.12), encoded by MA_RS00715 [MA0136] or MA_RS00720 [MA0137].

Subsystem: Pyrimidine metabolism